Pathway: Metabolic pathways - Aotus nancymaae (Ma's night monkey) (part 7 of 14)
KEGG pathway anan01100
Organism: Aotus nancymaae (Ma's night monkey) (Eukaryotes > Animals > Mammals > Primates)
The steps and any description are KEGG's general ones. This genome's genes are matched to them by orthology.

Further reactions:
* 2,5-Dioxopentanoate <=> 2-Oxoglutarate. 2,5-Dioxopentanoate + NADP+ + H2O <=> 2-Oxoglutarate + NADPH + H+ (R00264, EC 1.2.1.3). Catalysed by aldehyde dehydrogenase (NAD+): ALDH2, ALDH3A2, ALDH1B1.
* Phenylpyruvate <=> L-Phenylalanine. L-Phenylalanine + 2-Oxoglutarate <=> Phenylpyruvate + L-Glutamate (R00694, EC 2.6.1.1, 2.6.1.5). Catalysed by tyrosine aminotransferase: TAT; aspartate aminotransferase, cytoplasmic: GOT1, GOT1L1; aspartate aminotransferase, mitochondrial: GOT2, 135274908.
* Cholic acid <=> Choloyl-CoA. ATP + Cholic acid + CoA <=> AMP + Diphosphate + Choloyl-CoA (R02794, EC 6.2.1.7). Catalysed by solute carrier family 27 (fatty acid transporter), member 5: SLC27A5.
* L-Glutamate 5-semialdehyde <=> L-Glutamate. L-Glutamate 5-semialdehyde + NADP+ + H2O <=> L-Glutamate + NADPH + H+ (R13148, EC 1.2.1.88). Catalysed by 1-pyrroline-5-carboxylate dehydrogenase: ALDH4A1 (105708558).
* D-Mannose 6-phosphate <=> 3-Deoxy-D-glycero-D-galacto-non-2-ulopyranosonate 9-phosphate. Phosphoenolpyruvate + D-Mannose 6-phosphate + H2O <=> 3-Deoxy-D-glycero-D-galacto-non-2-ulopyranosonate 9-phosphate + Orthophosphate (R11439, EC 2.5.1.132). Catalysed by sialic acid synthase: NANS.
* 3-Deoxy-D-glycero-D-galacto-non-2-ulopyranosonate <=> CMP-3-deoxy-D-glycero-D-galacto-non-2-ulopyranosonate. CTP + 3-Deoxy-D-glycero-D-galacto-non-2-ulopyranosonate <=> Diphosphate + CMP-3-deoxy-D-glycero-D-galacto-non-2-ulopyranosonate (R11441, EC 2.7.7.92). Catalysed by N-acylneuraminate/3-deoxy-D-glycero-D-galacto-nononate cytidylyltransferase: CMAS.
* UDP-glucuronate <=> UDP-D-xylose. UDP-glucuronate <=> UDP-D-xylose + CO2 (R01384, EC 4.1.1.35). Catalysed by UDP-glucuronate decarboxylase: UXS1 (105705724).
* myo-Inositol <=> D-Glucuronate. myo-Inositol + Oxygen <=> D-Glucuronate + H2O (R01184, EC 1.13.99.1). Catalysed by inositol oxygenase: MIOX (105704861).
* N-Acetyl-D-glucosamine <=> N-Acetyl-D-glucosamine 6-phosphate. ATP + N-Acetyl-D-glucosamine <=> ADP + N-Acetyl-D-glucosamine 6-phosphate (R01201, EC 2.7.1.59). Catalysed by N-acetylglucosamine kinase: NAGK (105733306).
* L-Ornithine <=> Putrescine. L-Ornithine <=> Putrescine + CO2 (R00670, EC 4.1.1.17). Catalysed by ornithine decarboxylase: ODC1 (105707783).
* Lc3Cer <=> Paragloboside. UDP-D-galactose + Lc3Cer <=> UDP + Paragloboside (R05977, EC 2.4.1.275, 2.4.1.-). Catalysed by beta-1,4-galactosyltransferase 1: B4GALT1; beta-1,4-galactosyltransferase 2: B4GALT2; beta-1,4-galactosyltransferase 3: B4GALT3; beta-1,4-galactosyltransferase 4: B4GALT4 (105725034).
* L-Fucose 1-phosphate <=> GDP-L-fucose. GTP + L-Fucose 1-phosphate <=> Diphosphate + GDP-L-fucose (R01951, EC 2.7.7.30). Catalysed by fucose-1-phosphate guanylyltransferase: FPGT (105710307).
* Hexadecanoic acid <=> Palmitoyl-CoA. ATP + Hexadecanoic acid + CoA <=> AMP + Palmitoyl-CoA + Diphosphate (R01280, EC 6.2.1.3). Catalysed by long-chain-fatty-acid---CoA ligase: ACSL6 (105712803), ACSL3 (105712857), ACSL5 (105714124), ACSL4 (105716874), ACSL1 (105717570); long-chain-fatty-acid---CoA ligase: ACSBG2 (105706213), ACSBG1 (105720928).
* Ubiquinone + NADH + H+ => Ubiquinol + NAD+. Ubiquinone + NADH + H+ + 4 H+ <=> Ubiquinol + NAD+ + 4 H+ (R11945, EC 7.1.1.2). Catalysed by NADH-ubiquinone oxidoreductase chain 1: ND1 (13230279); NADH-ubiquinone oxidoreductase chain 2: ND2 (13230267); NADH-ubiquinone oxidoreductase chain 3: ND3 (13230273); NADH-ubiquinone oxidoreductase chain 4: ND4 (13230275); NADH-ubiquinone oxidoreductase chain 4L: ND4L (13230274); NADH-ubiquinone oxidoreductase chain 5: ND5 (13230276); NADH-ubiquinone oxidoreductase chain 6: ND6 (13230277); NADH dehydrogenase (ubiquinone) Fe-S protein 1: NDUFS1 (105712845); NADH dehydrogenase (ubiquinone) Fe-S protein 2: NDUFS2 (105715319); NADH dehydrogenase (ubiquinone) Fe-S protein 3: NDUFS3 (105717357); NADH dehydrogenase (ubiquinone) Fe-S protein 7: NDUFS7 (105705995); NADH dehydrogenase (ubiquinone) Fe-S protein 8: NDUFS8 (105717665); NADH dehydrogenase (ubiquinone) flavoprotein 1: NDUFV1 (105717626); NADH dehydrogenase (ubiquinone) flavoprotein 2: NDUFV2 (105713201).
* Ubiquinone + Succinate <=> Ubiquinol + Fumarate (R13223, EC 1.3.5.1). Catalysed by succinate dehydrogenase (ubiquinone) flavoprotein subunit: SDHA; succinate dehydrogenase (ubiquinone) iron-sulfur subunit: SDHB.
* D-Ribose 5-phosphate <=> 5-Phospho-alpha-D-ribose 1-diphosphate. ATP + D-Ribose 5-phosphate <=> AMP + 5-Phospho-alpha-D-ribose 1-diphosphate (R01049, EC 2.7.6.1). Catalysed by ribose-phosphate pyrophosphokinase: PRPS2 (105705333), PRPS1L1 (105716138), PRPS1 (105716859), 105728779, 105729045.
* (Glc)3 (GlcNAc)2 (Man)9 (PP-Dol)1 + Protein asparagine <=> Dolichyl diphosphate + (Glc)3 (GlcNAc)2 (Man)9 (Asn)1. Protein asparagine + G00008 <=> Dolichyl diphosphate + G00009 (R05976, EC 2.4.99.18). Catalysed by dolichyl-diphosphooligosaccharide---protein glycosyltransferase subunit 4: OST4 (105733140); dolichyl-diphosphooligosaccharide---protein glycosyltransferase: STT3B (105705601), STT3A (105729652); dolichyl-diphosphooligosaccharide---protein glycosyltransferase subunit 1 (ribophorin I): RPN1 (105705463); dolichyl-diphosphooligosaccharide---protein glycosyltransferase subunit 2 (ribophorin II): RPN2 (105719030); dolichyl-diphosphooligosaccharide---protein glycosyltransferase subunit DAD1/OST2: DAD1 (105726937); dolichyl-diphosphooligosaccharide---protein glycosyltransferase subunit DDOST/WBP1: DDOST (105708479).
* ADP + Orthophosphate <=> ATP + H2O. ATP + H2O <=> ADP + Orthophosphate (R00086, EC 3.6.1.15, 3.6.1.5, 3.6.1.-). Catalysed by adenosinetriphosphatase: ENTPD2 (105712153); apyrase: ENTPD1 (105708158), ENTPD8 (105712248), ENTPD3 (105722559); nucleoside-triphosphatase: NTPCR (105722375).
* Malonyl-[acyl-carrier protein] + Hexadecanoyl-[acp] <=> 3-Oxostearoyl-[acp]. Hexadecanoyl-[acp] + Malonyl-[acyl-carrier protein] <=> 3-Oxostearoyl-[acp] + Acyl-carrier protein + CO2 (R07762, EC 2.3.1.179, 2.3.1.199). Catalysed by 3-oxoacyl-[acyl-carrier-protein] synthase II: OXSM; elongation of very long chain fatty acids protein 6: ELOVL6 (105706304).
* Octanoyl-[acp] <=> Octanoic acid. Octanoyl-[acp] + H2O <=> Acyl-carrier protein + Octanoic acid (R08157, EC 3.1.2.21). Catalysed by medium-chain acyl-[acyl-carrier-protein] hydrolase: OLAH.
* Decanoyl-[acp] <=> Decanoic acid. Decanoyl-[acp] + H2O <=> Acyl-carrier protein + Decanoic acid (R08158, EC 3.1.2.21). Catalysed by medium-chain acyl-[acyl-carrier-protein] hydrolase: OLAH.
* Tetradecanoyl-[acp] <=> Tetradecanoic acid. Tetradecanoyl-[acp] + H2O <=> Acyl-carrier protein + Tetradecanoic acid (R08159, EC 3.1.2.14). Catalysed by fatty acid synthase, animal type: FASN.
* Hexadecanoyl-[acp] <=> Hexadecanoic acid. Hexadecanoyl-[acp] + H2O <=> Acyl-carrier protein + Hexadecanoic acid (R01706, EC 2.3.1.85). Catalysed by fatty acid synthase, animal type: FASN.
* Hexadecanoic acid <=> Palmitoyl-CoA. Palmitoyl-CoA + H2O <=> CoA + Hexadecanoic acid (R01274, EC 3.1.2.2, 3.1.2.22). Catalysed by acyl-coenzyme A thioesterase 1/2/4: ACOT4 (105707298); palmitoyl-protein thioesterase: PPT2 (105706384), PPT1 (105707978); acyl-coenzyme A thioesterase 7: ACOT7 (105731798).
* Palmitoyl-CoA + Retinol <=> CoA + Retinyl palmitate (R02367, EC 2.3.1.76). Catalysed by diacylglycerol O-acyltransferase 1: DGAT1; diacylglycerol O-acyltransferase 2-like protein 4: AWAT2 (105722970).
* Links Retinyl palmitate and Hexadecanoic acid + Retinol. Retinyl palmitate + H2O <=> Retinol + Hexadecanoic acid (R02368, EC 3.1.1.-). Catalysed by patatin-like phospholipase domain-containing protein 4: PNPLA4 (105706917).
* Retinol <=> Retinal. Retinol + NAD+ <=> Retinal + NADH + H+ (R02124, EC 1.1.1.1, 1.1.1.105). Catalysed by S-(hydroxymethyl)glutathione dehydrogenase / alcohol dehydrogenase: ADH5 (105713532); 17beta-estradiol 17-dehydrogenase / all-trans-retinol dehydrogenase (NAD+) / 3alpha(17beta)-hydroxysteroid dehydrogenase (NAD+): HSD17B6; alcohol dehydrogenase 1/7: 105717539, 105717540, 105717541, 110567003; alcohol dehydrogenase 6: 105732622; alcohol dehydrogenase 4: 105732627; all-trans-retinol dehydrogenase (NAD+): SDR16C5 (105724890); dehydrogenase/reductase SDR family member 7C: DHRS7C (105720850).
* Retinal <=> beta-Carotene. beta-Carotene + Oxygen <=> 2 Retinal (R00032, EC 1.13.11.63). Catalysed by beta-carotene 15,15'-dioxygenase: BCO1 (105726501).
* Retinal <=> Retinoate. Retinal + NAD+ + H2O <=> Retinoate + NADH + H+ (R02123, EC 1.2.1.36). Catalysed by retinal dehydrogenase: ALDH1A2 (105710633), ALDH1A1 (105718361), ALDH1A3 (105724971).
* Retinoate <=> all-trans-4-Hydroxyretinoic acid. Retinoate + [Reduced NADPH---hemoprotein reductase] + Oxygen <=> all-trans-4-Hydroxyretinoic acid + [Oxidized NADPH---hemoprotein reductase] + H2O (R08392, EC 1.14.14.1, 1.14.14.-). Catalysed by cytochrome P450 family 2 subfamily C: CYP2C76 (105708280); cytochrome P450 family 2 subfamily S1: CYP2S1 (105723386); cytochrome P450 family 2 subfamily W1: CYP2W1 (105729930); cytochrome P450 family 26 subfamily A: CYP26A1 (105718897); cytochrome P450 family 26 subfamily B: CYP26B1 (105733334); cytochrome P450 family 26 subfamily C: CYP26C1 (105718896); cytochrome P450 family 3 subfamily A4: CYP3A4 (105719456); cytochrome P450 family 3 subfamily A5: CYP3A90 (105719457), CYP3A5 (105719458); cytochrome P450 family 2 subfamily B6: CYP2B6 (105723440); cytochrome P450 family 2 subfamily C8: CYP2C8 (105708272); cytochrome P450 family 2 subfamily C18: CYP2C18 (105718959).
* Retinal <=> Retinoate. Retinal + Oxygen + H2O <=> Retinoate + Hydrogen peroxide (R02125, EC 1.2.3.1). Catalysed by aldehyde oxidase: 105731457, 135273577.
* Links Retinol and Retinyl ester. Acyl-CoA + Retinol <=> CoA + Retinyl ester (R02366, EC 2.3.1.76). Catalysed by diacylglycerol O-acyltransferase 1: DGAT1; diacylglycerol O-acyltransferase 2-like protein 4: AWAT2.
* Links Retinyl ester and 11-cis-Retinol. Retinyl ester + H2O <=> 11-cis-Retinol + Fatty acid (R08388, EC 3.1.1.64). Catalysed by retinoid isomerohydrolase / lutein isomerase: RPE65 (105710454).
* 11-cis-Retinol <=> 11-cis-Retinyl palmitate. Palmitoyl-CoA + 11-cis-Retinol <=> CoA + 11-cis-Retinyl palmitate (R08381, EC 2.3.1.76). Catalysed by diacylglycerol O-acyltransferase 1: DGAT1.
* 11-cis-Retinol <=> 11-cis-Retinyl palmitate. Palmitoylphosphatidylcholine + 11-cis-Retinol <=> 11-cis-Retinyl palmitate + 2-Acyl-sn-glycero-3-phosphocholine (R08389, EC 2.3.1.135). Catalysed by phosphatidylcholine-retinol O-acyltransferase: LRAT (105714549).
* Retinol <=> Retinal. Retinol + NADP+ <=> Retinal + NADPH + H+ (R08379, EC 1.1.1.300, 1.1.1.-). Catalysed by short-chain dehydrogenase/reductase 3: DHRS3 (105731784); dehydrogenase/reductase SDR family member 4: 105727487; retinol dehydrogenase 8: RDH8 (105706182); retinol dehydrogenase 10: RDH10 (105724906); retinol dehydrogenase 11: RDH11 (105707185); retinol dehydrogenase 12: RDH12 (105707183); retinol dehydrogenase 13: RDH13 (105706678).
* Links Retinol and Retinyl ester. Phosphatidylcholine + Retinol <=> 2-Acyl-sn-glycero-3-phosphocholine + Retinyl ester (R08387, EC 2.3.1.135). Catalysed by phosphatidylcholine-retinol O-acyltransferase: LRAT.
* CoA <=> Acyl-carrier protein. CoA + Apo-[acyl-carrier protein] <=> Adenosine 3',5'-bisphosphate + Acyl-carrier protein (R01625, EC 2.7.8.-). Catalysed by 4'-phosphopantetheinyl transferase: AASDHPPT (105732378).
* Pantetheine 4'-phosphate <=> Dephospho-CoA. Dephospho-CoA + H2O <=> Pantetheine 4'-phosphate + AMP (R03036, EC 3.6.1.9). Catalysed by ectonucleotide pyrophosphatase/phosphodiesterase family member 1/3: ENPP3 (105721307), ENPP1 (105732339).
* Acetyl-CoA <=> Malonyl-CoA. Malonyl-CoA <=> Acetyl-CoA + CO2 (R00233, EC 4.1.1.9). Catalysed by malonyl-CoA decarboxylase: MLYCD (105726621).
* Malonyl-CoA <=> Very-long-chain 3-oxoacyl-CoA. Very-long-chain acyl-CoA + Malonyl-CoA <=> Very-long-chain 3-oxoacyl-CoA + CO2 + CoA (R10825, EC 2.3.1.199). Catalysed by elongation of very long chain fatty acids protein 6: ELOVL6; elongation of very long chain fatty acids protein 2: ELOVL2 (105708738); elongation of very long chain fatty acids protein 5: ELOVL5 (105709598); elongation of very long chain fatty acids protein 1: ELOVL1 (105705083); elongation of very long chain fatty acids protein 3: ELOVL3 (105708140); elongation of very long chain fatty acids protein 4: ELOVL4 (105730554); elongation of very long chain fatty acids protein 7: ELOVL7 (105720638).
* Acetoacetyl-CoA <=> Acetoacetate. Succinyl-CoA + Acetoacetate <=> Succinate + Acetoacetyl-CoA (R00410, EC 2.8.3.5). Catalysed by 3-oxoacid CoA-transferase: OXCT1 (105705537), 105708013, OXCT2 (105708022).
* Acetoacetyl-CoA <=> Acetoacetate. ATP + Acetoacetate + CoA <=> AMP + Diphosphate + Acetoacetyl-CoA (R01357, EC 6.2.1.16). Catalysed by acetoacetyl-CoA synthetase: AACS (105713437).
* Cholesterol <=> Cholesterol sulfate. Cholesterol + Sulfate <=> Cholesterol sulfate + H2O (R08941, EC 3.1.6.2). Catalysed by steryl-sulfatase: STS (105706914).
* Cholesterol <=> Cholesterol sulfate. Cholesterol + 3'-Phosphoadenylyl sulfate <=> Cholesterol sulfate + Adenosine 3',5'-bisphosphate (R08977, EC 2.8.2.2). Catalysed by alcohol sulfotransferase: SULT2B1 (135276693).
* 3alpha,7alpha-Dihydroxy-5beta-cholestane <=> 3alpha,7alpha,12alpha-Trihydroxy-5beta-cholestane. 3alpha,7alpha-Dihydroxy-5beta-cholestane + [Reduced NADPH---hemoprotein reductase] + Oxygen <=> 3alpha,7alpha,12alpha-Trihydroxy-5beta-cholestane + [Oxidized NADPH---hemoprotein reductase] + H2O (R07204, EC 1.14.14.139). Catalysed by sterol 12-alpha-hydroxylase: 105729791.
* Chenodeoxycholoyl-CoA <=> Chenodeoxycholate. Chenodeoxycholoyl-CoA + AMP + Diphosphate <=> Chenodeoxycholate + CoA + ATP (R08743, EC 6.2.1.7). Catalysed by solute carrier family 27 (fatty acid transporter), member 5: SLC27A5.
* Episterol <=> 5,7,24(28)-Ergostatrienol. Episterol + 2 Ferrocytochrome b5 + Oxygen + 2 H+ <=> 5,7,24(28)-Ergostatrienol + 2 Ferricytochrome b5 + 2 H2O (R07505). Catalysed by Delta7-sterol 5-desaturase: SC5D.
* 24-Methylenecholesterol <=> 24-epi-Campesterol. 24-Methylenecholesterol + NADPH + H+ <=> 24-epi-Campesterol + NADP+ (R11096, EC 1.3.1.-). Catalysed by Delta24-sterol reductase: DHCR24.
* beta-Alanine <=> beta-Alanyl-L-lysine. ATP + L-Lysine + beta-Alanine <=> ADP + Orthophosphate + beta-Alanyl-L-lysine (R00910, EC 6.3.2.11). Catalysed by carnosine synthase: CARNS1 (105717659).
* beta-Alanine <=> Carnosine. ATP + L-Histidine + beta-Alanine <=> ADP + Orthophosphate + Carnosine (R01164, EC 6.3.2.11). Catalysed by carnosine synthase: CARNS1.
* Carnosine <=> beta-Alanyl-N(pi)-methyl-L-histidine. S-Adenosyl-L-methionine + Carnosine <=> S-Adenosyl-L-homocysteine + beta-Alanyl-N(pi)-methyl-L-histidine (R02144, EC 2.1.1.22). Catalysed by carnosine N-methyltransferase: CARNMT1 (105718488).
* beta-Alanine <=> Carnosine. Carnosine + H2O <=> beta-Alanine + L-Histidine (R01166, EC 3.4.13.18, 3.4.13.20). Catalysed by beta-Ala-His dipeptidase: CNDP1 (105726118); cytosolic nonspecific dipeptidase: CNDP2 (105726117).
* beta-Alanine + N(pi)-Methyl-L-histidine <=> beta-Alanyl-N(pi)-methyl-L-histidine. ATP + N(pi)-Methyl-L-histidine + beta-Alanine <=> ADP + Orthophosphate + beta-Alanyl-N(pi)-methyl-L-histidine (R03286, EC 6.3.2.11). Catalysed by carnosine synthase: CARNS1.
* beta-Alanine + N(pi)-Methyl-L-histidine <=> beta-Alanyl-N(pi)-methyl-L-histidine. beta-Alanyl-N(pi)-methyl-L-histidine + H2O <=> beta-Alanine + N(pi)-Methyl-L-histidine (R03288, EC 3.4.13.20). Catalysed by beta-Ala-His dipeptidase: CNDP1.
* 3-Oxopropanoate <=> beta-Alanine. beta-Alanine + 2-Oxoglutarate <=> 3-Oxopropanoate + L-Glutamate (R00908, EC 2.6.1.19). Catalysed by 4-aminobutyrate aminotransferase / (S)-3-amino-2-methylpropionate transaminase: ABAT.
* Propanoyl-CoA <=> (S)-Methylmalonyl-CoA. (S)-Methylmalonyl-CoA <=> Propanoyl-CoA + CO2 (R00923, EC 4.1.1.-). Catalysed by ethylmalonyl-CoA/methylmalonyl-CoA decarboxylase: ECHDC1 (105705275).
* Methylmalonate <=> (R)-Methylmalonyl-CoA. Methylmalonate + CoA + ATP <=> (R)-Methylmalonyl-CoA + AMP + Diphosphate (R03383, EC 6.2.1.-). Catalysed by malonyl-CoA/methylmalonyl-CoA synthetase: ACSF3 (105726545).
* Propanoyl-CoA <=> 2-Methylacetoacetyl-CoA. Propanoyl-CoA + Acetyl-CoA <=> CoA + 2-Methylacetoacetyl-CoA (R00927, EC 2.3.1.16). Catalysed by acetyl-CoA acyltransferase 2: ACAA2; acetyl-CoA acyltransferase: HADHB; acetyl-CoA acyltransferase 1: ACAA1.
* Propanoyl-CoA <=> Enzyme N6-(S-propyldihydrolipoyl)lysine. Propanoyl-CoA + Enzyme N6-(dihydrolipoyl)lysine <=> CoA + Enzyme N6-(S-propyldihydrolipoyl)lysine (R10998, EC 2.3.1.168). Catalysed by 2-oxoisovalerate dehydrogenase E2 component (dihydrolipoyl transacylase): DBT.
* 2,5-Dichloro-4-oxohex-2-enedioate <=> 2,5-Dichloro-carboxymethylenebut-2-en-4-olide. 2,5-Dichloro-carboxymethylenebut-2-en-4-olide + H2O <=> 2,5-Dichloro-4-oxohex-2-enedioate (R06835, EC 3.1.1.45). Catalysed by carboxymethylenebutenolidase: CMBL (105733061).
* L-Glutamate <=> L-Glutamine. L-Glutamine + H2O <=> L-Glutamate + Ammonia (R00256, EC 3.5.1.2, 6.3.5.5). Catalysed by glutaminase: GLS (105710133), GLS2 (105715957); carbamoyl-phosphate synthase / aspartate carbamoyltransferase / dihydroorotase: CAD.
* 2-Oxoglutaramate <=> 2-Oxoglutarate. 2-Oxoglutaramate + H2O <=> 2-Oxoglutarate + Ammonia (R00269, EC 3.5.1.3). Catalysed by omega-amidase: NIT2 (105734207).
* L-Glutamate <=> (S)-1-Pyrroline-5-carboxylate. (S)-1-Pyrroline-5-carboxylate + NAD+ + 2 H2O <=> L-Glutamate + NADH + H+ (R00707, EC 1.2.1.88). Catalysed by 1-pyrroline-5-carboxylate dehydrogenase: ALDH4A1.
* Glycine + 2-Oxoglutarate <=> Glyoxylate + L-Glutamate. Glycine + H2O + Oxygen <=> Glyoxylate + Ammonia + Hydrogen peroxide (R00366, EC 1.4.3.3). Catalysed by D-amino-acid oxidase: DAO (105728647).
* Glyoxylate <=> Glycolate. Glycolate + NADP+ <=> Glyoxylate + NADPH + H+ (R00465, EC 1.1.1.79). Catalysed by glyoxylate/hydroxypyruvate reductase: GRHPR.
* Glyoxylate <=> (4R)-4-Hydroxy-2-oxoglutarate. (4R)-4-Hydroxy-2-oxoglutarate <=> Pyruvate + Glyoxylate (R00471, EC 4.1.3.16). Catalysed by 4-hydroxy-2-oxoglutarate aldolase: HOGA1 (105708227).
* (4R)-4-Hydroxy-2-oxoglutarate <=> L-erythro-4-Hydroxyglutamate. L-erythro-4-Hydroxyglutamate + 2-Oxoglutarate <=> (4R)-4-Hydroxy-2-oxoglutarate + L-Glutamate (R05052, EC 2.6.1.1). Catalysed by aspartate aminotransferase, cytoplasmic: GOT1, GOT1L1; aspartate aminotransferase, mitochondrial: GOT2, 135274908.
* L-erythro-4-Hydroxyglutamate <=> L-1-Pyrroline-3-hydroxy-5-carboxylate. L-1-Pyrroline-3-hydroxy-5-carboxylate + NAD+ + 2 H2O <=> L-erythro-4-Hydroxyglutamate + NADH + H+ (R04444, EC 1.2.1.88). Catalysed by 1-pyrroline-5-carboxylate dehydrogenase: ALDH4A1.
* L-erythro-4-Hydroxyglutamate <=> L-1-Pyrroline-3-hydroxy-5-carboxylate. L-1-Pyrroline-3-hydroxy-5-carboxylate + NADP+ + 2 H2O <=> L-erythro-4-Hydroxyglutamate + NADPH + H+ (R04445, EC 1.2.1.88). Catalysed by 1-pyrroline-5-carboxylate dehydrogenase: ALDH4A1.
* L-erythro-4-Hydroxyglutamate <=> L-4-Hydroxyglutamate semialdehyde. L-erythro-4-Hydroxyglutamate + NADH + H+ <=> L-4-Hydroxyglutamate semialdehyde + NAD+ + H2O (R05051, EC 1.2.1.88). Catalysed by 1-pyrroline-5-carboxylate dehydrogenase: ALDH4A1.
* L-Serine + Glyoxylate <=> Glycine + Hydroxypyruvate. L-Serine + Pyruvate <=> Hydroxypyruvate + L-Alanine (R00585, EC 2.6.1.51). Catalysed by alanine-glyoxylate transaminase / serine-glyoxylate transaminase / serine-pyruvate transaminase: AGXT.
* Pyridoxine <=> Pyridoxine phosphate. ATP + Pyridoxine <=> ADP + Pyridoxine phosphate (R01909, EC 2.7.1.35). Catalysed by pyridoxine kinase: PDXK (105713288).
* Pyridoxine <=> Pyridoxine phosphate. Pyridoxine + Orthophosphate <=> Pyridoxine phosphate + H2O (R01911, EC 3.1.3.74). Catalysed by pyridoxal phosphate phosphatase PHOSPHO2: 105716547, PHOSPHO2 (105728250).
* Hydroxypyruvate <=> 2-Hydroxy-3-oxopropanoate (R01394, EC 5.3.1.22). Catalysed by hydroxypyruvate isomerase: HYI (105705107).
* Glycine <=> L-2-Amino-3-oxobutanoic acid. Acetyl-CoA + Glycine <=> CoA + L-2-Amino-3-oxobutanoic acid (R00371, EC 2.3.1.29). Catalysed by glycine C-acetyltransferase: GCAT (105721777).
* L-Threonine <=> L-2-Amino-3-oxobutanoic acid. L-Threonine + NAD+ <=> L-2-Amino-3-oxobutanoic acid + NADH + H+ (R01465, EC 1.1.1.103). Catalysed by threonine 3-dehydrogenase: 105720706.
* L-Aspartate <=> N-Acetyl-L-aspartate. Acetyl-CoA + L-Aspartate <=> CoA + N-Acetyl-L-aspartate (R00487, EC 2.3.1.17). Catalysed by aspartate N-acetyltransferase: ASPNAT (105727162).
* L-Aspartate <=> N-Acetyl-L-aspartate. N-Acetyl-L-aspartate + H2O <=> Acetate + L-Aspartate (R00488, EC 3.5.1.15). Catalysed by aspartoacylase: ASPA (105714438).
* D-Aspartate <=> Oxaloacetate. D-Aspartate + H2O + Oxygen <=> Oxaloacetate + Ammonia + Hydrogen peroxide (R00359, EC 1.4.3.1). Catalysed by D-aspartate oxidase: DDO (105707489).
* Acetate <=> Acetyl-CoA. Acetyl-CoA + H2O <=> CoA + Acetate (R00227, EC 3.1.2.1). Catalysed by acetyl-CoA hydrolase: ACOT12 (105734670).
* Acetate <=> Acetyl adenylate. ATP + Acetate <=> Diphosphate + Acetyl adenylate (R00316, EC 6.2.1.1). Catalysed by acetyl-CoA synthetase: ACSS2, ACSS1.
* Acetyl adenylate <=> Acetyl-CoA. Acetyl adenylate + CoA <=> AMP + Acetyl-CoA (R00236, EC 6.2.1.1). Catalysed by acetyl-CoA synthetase: ACSS2, ACSS1.
* Acetaldehyde <=> Acetate. Acetaldehyde + NAD+ + H2O <=> Acetate + NADH + H+ (R00710, EC 1.2.1.3). Catalysed by aldehyde dehydrogenase (NAD+): ALDH2, ALDH3A2, ALDH1B1; aldehyde dehydrogenase family 9 member A1: ALDH9A1; aldehyde dehydrogenase family 7 member A1: 105712290, ALDH7A1.
* Acetaldehyde <=> Acetate. Acetaldehyde + NADP+ + H2O <=> Acetate + NADPH + H+ (R00711, EC 1.2.1.5). Catalysed by aldehyde dehydrogenase (NAD(P)+): ALDH3B2, ALDH3B1, ALDH3A1.
* Pyruvate <=> (R)-Lactate. (R)-Lactate + 2 Ferricytochrome c <=> Pyruvate + 2 Ferrocytochrome c + 2 H+ (R00197, EC 1.1.2.4). Catalysed by D-lactate dehydrogenase (cytochrome): LDHD (105706806).
* Acetyl phosphate <=> Acetate. Acetyl phosphate + H2O <=> Acetate + Orthophosphate (R00317, EC 3.6.1.7). Catalysed by acylphosphatase: ACYP1 (105707217), ACYP2 (105734407).
* Pyruvate <=> Acetyl-CoA. Pyruvate + CoA + NAD+ <=> Acetyl-CoA + CO2 + NADH + H+ (R00209, EC 1.2.1.104). Catalysed by pyruvate dehydrogenase E1 component subunit alpha: PDHA1 (105704715), PDHA2 (105706999); pyruvate dehydrogenase E1 component subunit beta: PDHB (105724314); dihydrolipoyl dehydrogenase: DLD; pyruvate dehydrogenase E2 component (dihydrolipoyllysine-residue acetyltransferase): DLAT (105729615), 110568445.
* Pyruvate <=> (S)-Lactate. (S)-Lactate + NAD+ <=> Pyruvate + NADH + H+ (R00703, EC 1.1.1.27). Catalysed by L-lactate dehydrogenase: 105709042, LDHAL6B (105710670), 105713845, LDHAL6A (105719994), 105719995, 105720198, LDHB (105720527), 105722312, 105723070, 105729388, 110568838, 135274167.
* Pyruvate <=> L-Cysteine. L-Cysteine + H2O <=> Hydrogen sulfide + Pyruvate + Ammonia (R00782, EC 4.4.1.1, 4.4.1.13). Catalysed by kynurenine---oxoglutarate transaminase / cysteine-S-conjugate beta-lyase / glutamine---phenylpyruvate transaminase: KYAT1, KYAT3; cystathionine gamma-lyase: CTH.
* L-Cystine <=> Thiocysteine. L-Cystine + H2O <=> Pyruvate + Ammonia + Thiocysteine (R02408, EC 4.4.1.1, 4.4.1.13). Catalysed by kynurenine---oxoglutarate transaminase / cysteine-S-conjugate beta-lyase / glutamine---phenylpyruvate transaminase: KYAT1, KYAT3; cystathionine gamma-lyase: CTH.
* L-Cysteate <=> 3-Sulfopyruvate. L-Cysteate + 2-Oxoglutarate <=> 3-Sulfopyruvate + L-Glutamate (R02433, EC 2.6.1.1). Catalysed by aspartate aminotransferase, cytoplasmic: GOT1, GOT1L1; aspartate aminotransferase, mitochondrial: GOT2, 135274908.
* Pyruvate <=> Mercaptopyruvate. Mercaptopyruvate + Thioredoxin <=> Hydrogen sulfide + Pyruvate + Thioredoxin disulfide (R03105, EC 2.8.1.2). Catalysed by thiosulfate/3-mercaptopyruvate sulfurtransferase: MPST (105733772), TST (105733773).
* Mercaptopyruvate <=> L-Cysteine. L-Cysteine + 2-Oxoglutarate <=> Mercaptopyruvate + L-Glutamate (R00895, EC 2.6.1.3). Catalysed by cysteine transaminase: CISD1 (105712612).
* 3-Sulfinylpyruvate <=> 3-Sulfino-L-alanine. 3-Sulfino-L-alanine + 2-Oxoglutarate <=> 3-Sulfinylpyruvate + L-Glutamate (R02619, EC 2.6.1.1). Catalysed by aspartate aminotransferase, cytoplasmic: GOT1, GOT1L1; aspartate aminotransferase, mitochondrial: GOT2, 135274908.
* 3-Sulfino-L-alanine <=> L-Cysteine. L-Cysteine + Oxygen <=> 3-Sulfino-L-alanine (R00893, EC 1.13.11.20). Catalysed by cysteine dioxygenase: CDO1 (105714761).
* L-Cysteine + [Enzyme]-cysteine <=> [Enzyme]-S-sulfanylcysteine. [Enzyme]-cysteine + L-Cysteine <=> [Enzyme]-S-sulfanylcysteine + L-Alanine (R07460, EC 2.8.1.7). Catalysed by cysteine desulfurase: NFS1 (105719180).
* 3-Sulfino-L-alanine <=> Hypotaurine. 3-Sulfino-L-alanine <=> Hypotaurine + CO2 (R02466, EC 4.1.1.15). Catalysed by glutamate decarboxylase: GAD2, GAD1.
* Taurine <=> L-Cysteate. L-Cysteate <=> Taurine + CO2 (R01682, EC 4.1.1.15). Catalysed by glutamate decarboxylase: GAD2, GAD1.
* Hypotaurine <=> Taurine. Hypotaurine + NADPH + H+ + Oxygen <=> Taurine + NADP+ + H2O (R12959, EC 1.8.1.-). Catalysed by dimethylaniline monooxygenase (N-oxide forming) / hypotaurine monooxygenase: 105711723, FMO4 (105711780), FMO1 (105711798), FMO2 (105711801), FMO5 (105730646).
* Mercaptopyruvate <=> L-Cysteine. L-Cysteine + 2-Oxoglutarate <=> Mercaptopyruvate + Glutamate (R00896, EC 2.6.1.1). Catalysed by aspartate aminotransferase, cytoplasmic: GOT1, GOT1L1; aspartate aminotransferase, mitochondrial: GOT2, 135274908.
* Phosphoenolpyruvate <=> Pyruvate. Nucleoside triphosphate + Pyruvate <=> NDP + Phosphoenolpyruvate (R02320, EC 2.7.1.40). Catalysed by pyruvate kinase: PKM, 105719698, 135270657, 135275220; pyruvate kinase isozymes R/L: PKLR.
* Oxaloacetate <=> L-Aspartate. L-Aspartate + H2O + Oxygen <=> Oxaloacetate + Ammonia + Hydrogen peroxide (R00357, EC 1.4.3.2). Catalysed by L-amino-acid oxidase: IL4I1.
* 2-Oxoglutarate <=> Succinyl-CoA. 2-Oxoglutarate + CoA + NAD+ <=> Succinyl-CoA + CO2 + NADH + H+ (R08549, EC 1.2.1.105). Catalysed by 2-oxoglutarate dehydrogenase E1 component: OGDH, OGDHL; dihydrolipoyl dehydrogenase: DLD; 2-oxoglutarate dehydrogenase E2 component (dihydrolipoamide succinyltransferase): DLST.
* D-Glutamate <=> D-Glutamine. D-Glutamine + H2O <=> D-Glutamate + Ammonia (R01579, EC 3.5.1.2). Catalysed by glutaminase: GLS, GLS2.
* D-Glutamate <=> 5-Oxo-D-proline. D-Glutamate <=> 5-Oxo-D-proline + H2O (R01583, EC 4.2.1.48). Catalysed by D-glutamate cyclase: DGLUCY (105717760).
* trans,trans-Farnesyl diphosphate <=> Squalene. 2 trans,trans-Farnesyl diphosphate + NADPH + H+ <=> Squalene + 2 Diphosphate + NADP+ (R06223, EC 2.5.1.21). Catalysed by farnesyl-diphosphate farnesyltransferase: FDFT1.
* Lanosterol <=> 4,4-Dimethyl-5alpha-cholesta-8,14,24-trien-3beta-ol. Lanosterol + 6 Reduced ferredoxin + 6 H+ + 3 Oxygen <=> 4,4-Dimethyl-5alpha-cholesta-8,14,24-trien-3beta-ol + Formate + 6 Oxidized ferredoxin + 4 H2O (R12323, EC 1.14.15.36). Catalysed by sterol 14alpha-demethylase: CYP51A1.
* Zymosterol <=> 5alpha-Cholesta-7,24-dien-3beta-ol (R04804, EC 5.3.3.5). Catalysed by cholestenol Delta-isomerase: EBP.
* Desmosterol <=> Cholesterol. Cholesterol + NADP+ <=> Desmosterol + H+ + NADPH (R01457, EC 1.3.1.72). Catalysed by Delta24-sterol reductase: DHCR24.
* 7-Dehydrodesmosterol <=> 7-Dehydrocholesterol. 7-Dehydrodesmosterol + NADPH + H+ <=> 7-Dehydrocholesterol + NADP+ (R07507, EC 1.3.1.72). Catalysed by Delta24-sterol reductase: DHCR24.
* Lathosterol <=> 5alpha-Cholesta-7,24-dien-3beta-ol. Lathosterol + NADP+ <=> 5alpha-Cholesta-7,24-dien-3beta-ol + NADPH + H+ (R05703, EC 1.3.1.72). Catalysed by Delta24-sterol reductase: DHCR24.
* 2-Methylpropanoyl-CoA <=> 2-Methylprop-2-enoyl-CoA. 2-Methylpropanoyl-CoA + Acceptor <=> 2-Methylprop-2-enoyl-CoA + Reduced acceptor (R02661, EC 1.3.8.1, 1.3.8.5, 1.3.8.7, 1.3.99.-). Catalysed by butyryl-CoA dehydrogenase: ACADS; acyl-CoA dehydrogenase: ACADM; short-chain 2-methylacyl-CoA dehydrogenase: ACADSB; isobutyryl-CoA dehydrogenase: ACAD8 (105714971).
* 2-Methylprop-2-enoyl-CoA <=> (S)-3-Hydroxyisobutyryl-CoA. 2-Methylprop-2-enoyl-CoA + H2O <=> (S)-3-Hydroxyisobutyryl-CoA (R04224, EC 4.2.1.17). Catalysed by enoyl-CoA hydratase: ECHS1; enoyl-CoA hydratase / 3-hydroxyacyl-CoA dehydrogenase / 3,2-trans-enoyl-CoA isomerase: EHHADH; enoyl-CoA hydratase / long-chain 3-hydroxyacyl-CoA dehydrogenase: HADHA, 105709061.
* (S)-3-Hydroxyisobutyryl-CoA <=> (S)-3-Hydroxyisobutyrate. (S)-3-Hydroxyisobutyryl-CoA + H2O <=> CoA + (S)-3-Hydroxyisobutyrate (R05064, EC 3.1.2.4). Catalysed by 3-hydroxyisobutyryl-CoA hydrolase: HIBCH.
* (S)-3-Hydroxyisobutyrate <=> (S)-Methylmalonate semialdehyde. (S)-3-Hydroxyisobutyrate + NAD+ <=> (S)-Methylmalonate semialdehyde + NADH + H+ (R05066, EC 1.1.1.31). Catalysed by 3-hydroxyisobutyrate dehydrogenase: HIBADH (105713964).
* (S)-Methylmalonate semialdehyde <=> Propanoyl-CoA. (S)-Methylmalonate semialdehyde + CoA + NAD+ <=> Propanoyl-CoA + CO2 + NADH + H+ (R00935, EC 1.2.1.27). Catalysed by malonate-semialdehyde dehydrogenase (acetylating) / methylmalonate-semialdehyde dehydrogenase: ALDH6A1.
* (S)-Methylmalonate semialdehyde <=> Methylmalonate. (S)-Methylmalonate semialdehyde + NAD+ + H2O <=> Methylmalonate + NADH + H+ (R03869, EC 1.2.1.3). Catalysed by aldehyde dehydrogenase (NAD+): ALDH2, ALDH3A2, ALDH1B1; aldehyde dehydrogenase family 9 member A1: ALDH9A1; aldehyde dehydrogenase family 7 member A1: 105712290, ALDH7A1.
* (S)-Methylmalonate semialdehyde <=> Methylmalonate. Methylmalonate + Hydrogen peroxide <=> (S)-Methylmalonate semialdehyde + Oxygen + H2O (R03871, EC 1.2.3.1). Catalysed by aldehyde oxidase: 105731457, 135273577.
* (S)-Methylmalonate semialdehyde <=> L-3-Aminoisobutanoate. L-3-Aminoisobutanoate + 2-Oxoglutarate <=> (S)-Methylmalonate semialdehyde + L-Glutamate (R04188, EC 2.6.1.22). Catalysed by 4-aminobutyrate aminotransferase / (S)-3-amino-2-methylpropionate transaminase: ABAT.
* 2-Methylpropanoyl-CoA <=> [Dihydrolipoyllysine-residue (2-methylpropanoyl)transferase] S-(2-methylpropanoyl)dihydrolipoyllysine. 2-Methylpropanoyl-CoA + Enzyme N6-(dihydrolipoyl)lysine <=> CoA + [Dihydrolipoyllysine-residue (2-methylpropanoyl)transferase] S-(2-methylpropanoyl)dihydrolipoyllysine (R02662, EC 2.3.1.168). Catalysed by 2-oxoisovalerate dehydrogenase E2 component (dihydrolipoyl transacylase): DBT.
